One subsystem of 2702.331 (emmamglass/Gardnerella_Pangenome), a genome-scale metabolic model of Gardnerella vaginalis: 13 reactions and 14 genes.
The model file names no subsystems; reactions are grouped by the subsystem or pathway that their identifiers have in BiGG, VMH, KEGG or MetaCyc, so a group may be only a fragment of its pathway.
The model names genes by KEGG entries, such as dor:Desor_2793. These are probably homologs, not this organism's own genes.

1. adenosylcobyric acid synthase (glutamine-hydrolysing), EC 6.3.5.10
   4 L-Glutamine + Adenosyl cobyrinate diamide + 4 H2O + 4 ATP ⇌ Adenosylcobyric acid + 4 ADP + 4 Phosphate + 4 L-Glutamate + 4 H+  (cytosol)
   Genes: dor:Desor_2793

2. Glutamate--Trna Ligase, EC 6.1.1.17, 6.1.1.24
   tRNA-Glu + ATP + L-Glutamate ⇌ L-Glutamyl-tRNA-Glu + PPi + AMP + H+  (cytosol)
   Genes: bast:BAST_1520 or gvh:HMPREF9231_0209

3. (S)-4-Amino-5-oxopentanoate 4,5-aminomutase, EC 5.4.3.8
   L-Glutamate1-semialdehyde ⇌ 5-Aminolevulinate  (cytosol)
   Genes: ckp:ckrop_1905

4. rxn11665
   Mg-Protoporphyrin IX 13-monomethyl ester + H2O + A ⇌ 13(1)-Hydroxy-Mg-protoporphyrin IX 13-monomethyl ester + AH2  (cytosol)
   Genes: cyj:Cyan7822_3999

5. rxn11666
   13(1)-Hydroxy-Mg-protoporphyrin IX 13-monomethyl ester + A ⇌ 13(1)-Oxo-Mg-protoporphyrin IX 13-monomethyl ester + AH2  (cytosol)
   Genes: cyj:Cyan7822_3999

6. rxn11667
   13(1)-Oxo-Mg-protoporphyrin IX 13-monomethyl ester + A ⇌ Divinylprotochlorophyllide + AH2  (cytosol)
   Genes: cyj:Cyan7822_3999

7. Magnesium-protoporphyrin IX chelatase, EC 6.6.1.1
   Mg + Protoporphyrin + H2O + ATP ⇌ Mg-protoporphyrin IX + ADP + Phosphate + 3 H+  (cytosol)
   Genes: ssan:NX02_18490 or mka:MK0192

8. S-Adenosyl-L-Methionine:Cobalt-Precorrin-5B (C1)-Methyltransferase, EC 2.1.1.195
   Cobalt-precorrin 5B + S-Adenosyl-L-methionine ⇌ Cobalt-precorrin 6 + S-Adenosyl-homocysteine + H+  (cytosol)
   Genes: fpra:CG447_11805 or pth:PTH_0951 or fpr:FP2_02770

9. CobT, EC 2.4.2.21
   Dimethylbenzimidazole + Nicotinate ribonucleotide ⇌ alpha-Ribazole 5'-phosphate + H+ + Niacin  (cytosol)
   Genes: bpsa:BBU_1201

10. Anaerobic Cobalt Chelatase, EC 4.99.1.3
   Co2+ + Sirohydrochlorin ⇌ Cobalt-precorrin 2 + 2 H+  (cytosol)
   Genes: kal:KALB_1452

11. Coproporphyrinogen-Iii:S-Adenosyl-L-Methionine Oxidoreductase(Decarboxylating), EC 1.3.98.3, 1.3.99.22
   CoproporphyrinogenIII + 2 S-Adenosyl-L-methionine ⇌ ProtoporphyrinogenIX + 2 5'-Deoxyadenosine + 2 CO2 + 2 L-Methionine  (cytosol)
   Genes: dfo:Dform_00671

12. 3-vinylbacteriochlorophyllide-a:ferredoxin oxidoreductase
   Chlorophyllide + 2 H+ + Reducedferredoxin ⇌ 2-deacetyl-2-vinyl bacteriochlorophyllide a + Oxidizedferredoxin  (cytosol)
   Genes: paa:Paes_1535

13. 3-hydroxyethylbacteriochlorophyllide-a:ferredoxin oxidoreductase
   2-devinyl-2-hydroxyethylchlorophyllide a + 2 H+ + Reducedferredoxin ⇌ 3-Hydroxyethylbacteriochlorophyllide a + Oxidizedferredoxin  (cytosol)
   Genes: paa:Paes_1535

Subsystem: Porphyrin and chlorophyll metabolism